Phosphatidylcholine Biosynthesis PC(16:0/14:1(9Z)) (SMP0014304, PW015175)

Organism: Homo sapiens
Category: Metabolite Pathway / Metabolic

Description
Phosphatidylcholines (PC) are a class of phospholipids that incorporate a phosphocholine headgroup into a diacylglycerol backbone. They are the most abundant phospholipid in eukaryotic cell membranes and has both structural and signalling roles. In eukaryotes, there exist two phosphatidylcholine biosynthesis pathways: the Kennedy pathway and the methylation pathway. The Kennedy pathway begins with the direct phosphorylation of free choline into phosphocholine followed by conversion into CDP-choline and subsequently phosphatidylcholine. It is the major synthesis route in animals. The methylation pathway involves the 3 successive methylations of phosphatidylethanolamine to form phosphatidylcholine. The first reaction of the Kennedy pathway involves the cytosol-localized enzyme choline/ethanolamine kinase catalyzing the conversion of choline into phosphocholine. Second, choline-phosphate cytidylyltransferase, localized to the endoplasmic reticulum membrane, catalyzes the conversion of phosphocholine to CDP-choline. Last, choline/ethanolaminephosphotransferase catalyzes phosphatidylcholine biosynthesis from CDP-choline. It requires either magnesium or manganese ions as cofactors. A parallel Kennedy pathway forms phosphatidylethanolamine from ethanolamine - the only difference being a different enzyme, ethanolamine-phosphate cytidylyltransferase, catalyzing the second step. Phosphatidylethanolamine is also synthesized from phosphatidylserine in the mitochondrial membrane by phosphatidylserine decarboxylase. Phosphatidylethanolamine funnels into the methylation pathway in which phosphatidylethanolamine N-methyltransferase (PEMT) then catalyzes three sequential N-methylation steps to convert phosphatidylethanolamine to phosphatidylcholine. PEMT uses S-adenosyl-L-methionine as a methyl donor.

Reactions and transport
1. PS(16:0/14:1(9Z)) => PE(16:0/14:1(9Z)) + Carbon dioxide; catalyst: Phosphatidylserine decarboxylase proenzyme (PISD)
2. PE(16:0/14:1(9Z)) + S-Adenosylmethionine => PE-NMe(16:0/14:1(9Z)) + S-Adenosylhomocysteine; catalyst: Phosphatidylethanolamine N-methyltransferase (PEMT)
3. PE-NMe(16:0/14:1(9Z)) + S-Adenosylmethionine => PE-NMe2(16:0/14:1(9Z)) + S-Adenosylhomocysteine; catalyst: Phosphatidylethanolamine N-methyltransferase (PEMT); EC 2.1.1.71
4. PE-NMe2(16:0/14:1(9Z)) + S-Adenosylmethionine => S-Adenosylhomocysteine + PC(16:0/14:1(9Z)); catalyst: Phosphatidylethanolamine N-methyltransferase (PEMT); EC 2.1.1.71
5. Ethanolamine + Adenosine triphosphate => Adenosine diphosphate + Hydrogen Ion + O-Phosphoethanolamine; catalyst: Choline kinase alpha (CHKA); EC 2.7.1.82
6. Cytidine triphosphate + O-Phosphoethanolamine => CDP-Ethanolamine + Pyrophosphate; catalyst: Ethanolamine-phosphate cytidylyltransferase (PCYT2); EC 2.7.7.14
7. CDP-Ethanolamine + DG(16:0/14:1(9Z)/0:0) => Cytidine monophosphate + PE(16:0/14:1(9Z)); catalyst: Choline/ethanolaminephosphotransferase 1 (CEPT1)
8. Choline + Adenosine triphosphate => Adenosine diphosphate + Phosphorylcholine; catalyst: Choline kinase alpha (CHKA)
9. Cytidine triphosphate + Phosphorylcholine => CDP-Choline + Pyrophosphate; catalyst: Choline-phosphate cytidylyltransferase A (PCYT1A); EC 2.7.7.15
10. DG(16:0/14:1(9Z)/0:0) + CDP-Choline => Cytidine monophosphate + PC(16:0/14:1(9Z)) + Hydrogen Ion; catalyst: Choline/ethanolaminephosphotransferase 1 (CEPT1)

Proteins
Phosphatidylethanolamine N-methyltransferase (PEMT, Q9UBM1); Phosphatidylserine decarboxylase proenzyme (PISD, Q9UG56); Ethanolamine-phosphate cytidylyltransferase (PCYT2, Q99447); Choline/ethanolaminephosphotransferase 1 (CEPT1, Q9Y6K0); Choline kinase alpha (CHKA, P35790); Choline-phosphate cytidylyltransferase A (PCYT1A, P49585)

Metabolites
Adenosine diphosphate; Adenosine triphosphate; CDP-Choline; CDP-Ethanolamine; Carbon dioxide; Choline; Cytidine monophosphate; Cytidine triphosphate; DG(16:0/14:1(9Z)/0:0); Ethanolamine; Hydrogen Ion; O-Phosphoethanolamine; PC(16:0/14:1(9Z)); PE(16:0/14:1(9Z)); PE-NMe(16:0/14:1(9Z)); PE-NMe2(16:0/14:1(9Z)); PS(16:0/14:1(9Z)); Phosphorylcholine; Pyrophosphate; S-Adenosylhomocysteine; S-Adenosylmethionine

References
PMID 19915674, PMID 22791820, PMID 10893425, PMID 24387990, PMID 24387991, PMID 7918629, PMID 9083101, PMID 14702039